GCF_964239495.1 (pascalaldo/bigg_models_data): Alanine and Aspartate Metabolism
Organism: an organism or community that the file does not name
9 reactions and 15 genes.
The model file names no subsystems; reactions are grouped by the subsystem or pathway that their identifiers have in BiGG, VMH, KEGG or MetaCyc, so a group may be only a fragment of its pathway.

reaction | equation | compartment | EC | gene rule | PMID
Alanine racemase | L-Alanine ⇌ D-Alanine | cytosol | 5.1.1.1 | CLOINNGCF_964239495_09975 or CLOINNGCF_964239495_14920 or CLOINNGCF_964239495_18150 | -
L-alanine transaminase | 2-Oxoglutarate + L-Alanine ⇌ L-Glutamate + Pyruvate | cytosol | 2.6.1.2 | CLOINNGCF_964239495_03305 or CLOINNGCF_964239495_10355 | -
Aspartate transaminase | 2-Oxoglutarate + L-Aspartate ⇌ L-Glutamate + Oxaloacetate | cytosol | 2.6.1.1 | CLOINNGCF_964239495_00255 or CLOINNGCF_964239495_09820 | -
E L-alanine-alpha-keto acid aminotransferase | L-Alanine + Oxaloacetate ⇌ L-Aspartate + Pyruvate | cytosol | 2.6.1.12 | CLOINNGCF_964239495_08675 | -
Asparagine synthase (glutamine-hydrolysing) | L-Aspartate + ATP + L-Glutamine + H2O → AMP + L-Asparagine + L-Glutamate + H+ + Diphosphate | cytosol | 6.3.5.4 | CLOINNGCF_964239495_00635 or CLOINNGCF_964239495_01380 or CLOINNGCF_964239495_15765 | -
L-asparaginase | L-Asparagine + H2O → L-Aspartate + Ammonium | cytosol | 3.5.1.1, 3.5.1.38, 3.5.5.4 | CLOINNGCF_964239495_01380 or CLOINNGCF_964239495_08950 | -
Asparagine synthetase | L-Aspartate + ATP + Ammonium → AMP + L-Asparagine + H+ + Diphosphate | cytosol | 6.3.1.1, 6.3.5.4 | CLOINNGCF_964239495_12960 | -
Aspartate racemase | D-Aspartate ⇌ L-Aspartate | cytosol | 5.1.1.13 | CLOINNGCF_964239495_11815 | -
L-aspartase | L-Aspartate → Fumarate + Ammonium | cytosol | 4.3.1.1 | CLOINNGCF_964239495_00580 | -

Genes: CLOINNGCF_964239495_09975, CLOINNGCF_964239495_14920, CLOINNGCF_964239495_18150, CLOINNGCF_964239495_03305, CLOINNGCF_964239495_10355, CLOINNGCF_964239495_01380, CLOINNGCF_964239495_08950, CLOINNGCF_964239495_00635, CLOINNGCF_964239495_15765, CLOINNGCF_964239495_12960, CLOINNGCF_964239495_11815, CLOINNGCF_964239495_00580, CLOINNGCF_964239495_00255, CLOINNGCF_964239495_09820, CLOINNGCF_964239495_08675